Carboxydothermus hydrogenoformans Z-2901 (ModelSEED/ProjectNotebooks): genome-scale metabolic model of Carboxydothermus hydrogenoformans
File Carboxydothermus hydrogenoformans Z-2901.xml in the GitHub repository ModelSEED/ProjectNotebooks.

The model has 1002 reactions, 942 metabolites and 647 genes. Metabolites by compartment: cytosol 869, extracellular space 73.
The model file names no subsystems; reactions are grouped by the subsystem or pathway that their identifiers have in BiGG, VMH, KEGG or MetaCyc, so a group may be only a fragment of its pathway.

Subsystems (reactions, genes):
- Reactions with no subsystem: 329, 222
- Transport: 84, 79
- Exchange and demand reactions: 74, 0
- Purine metabolism: 51, 32
- Porphyrin and chlorophyll metabolism: 44, 33
- Pyrimidine metabolism: 39, 31
- Fatty acid biosynthesis: 25, 10
- Phenylalanine, tyrosine and tryptophan biosynthesis: 19, 21
- Fatty acid elongation: 18, 9
- Glycine, serine and threonine metabolism: 17, 24
- Arginine and proline metabolism: 16, 12
- Cysteine and methionine metabolism: 13, 13
- Folate biosynthesis: 13, 10
- Terpenoid backbone biosynthesis: 13, 10
- Glycolysis / Gluconeogenesis: 12, 14
- Pantothenate and CoA biosynthesis: 12, 9
- Valine, leucine and isoleucine degradation: 12, 12
- Histidine metabolism: 11, 12
- Ubiquinone and other terpenoid-quinone biosynthesis: 10, 13
- Valine, leucine and isoleucine biosynthesis: 10, 10
- Lysine biosynthesis: 10, 7
- Nicotinate and nicotinamide metabolism: 10, 9
- Alanine, aspartate and glutamate metabolism: 9, 15
- Riboflavin metabolism: 9, 6
- One carbon pool by folate: 8, 7
- Pentose phosphate pathway: 8, 8
- Amino sugar and nucleotide sugar metabolism: 8, 8
- Propanoate metabolism: 7, 6
- Citrate cycle (TCA cycle): 6, 11
- Peptidoglycan biosynthesis: 6, 6
- Glyoxylate and dicarboxylate metabolism: 5, 12
- Vitamin B6 metabolism: 5, 5
- Phenylalanine metabolism: 5, 7
- Thiamine metabolism: 5, 6
- Lysine degradation: 4, 9
- Methane metabolism: 4, 12
- Nitrogen metabolism: 4, 7
- Streptomycin biosynthesis: 4, 4
- Glycerophospholipid metabolism: 4, 5
- Fructose and mannose metabolism: 3, 3
- Fatty Acid Degradation: 3, 9
- D-Glutamine and D-glutamate metabolism: 3, 3
- Carbon fixation in photosynthetic organisms: 2, 3
- Glycerolipid metabolism: 2, 4
- Pyruvate metabolism: 2, 2
- Taurine and hypotaurine metabolism: 2, 2
- beta-Alanine metabolism: 2, 2
- Galactose metabolism: 2, 4
- Benzoate degradation: 2, 4
- Tyrosine metabolism: 2, 1
- glycerol-3-phosphate to cytochrome bo oxidase electron transfer: 2, 3
- D-Alanine metabolism: 2, 2
- Pentose and glucuronate interconversions: 2, 3
- long-chain fatty acid activation: 2, 5
- Lipoic acid metabolism: 1, 1
- Biotin metabolism: 1, 1
- L-lysine biosynthesis I: 1, 2
- enterobacterial common antigen biosynthesis: 1, 1
- Tropane, piperidine and pyridine alkaloid biosynthesis: 1, 0
- rubber biosynthesis: 1, 2
- poly(ribitol phosphate) wall teichoic acid biosynthesis I (B. subtilis): 1, 1
- Butanoate metabolism: 1, 1
- Synthesis and degradation of ketone bodies: 1, 1
- ophiobolin F biosynthesis: 1, 2
- superpathway of histidine, purine, and pyrimidine biosynthesis: 1, 2
- trehalose biosynthesis I: 1, 1
- Sulfur metabolism: 1, 2
- pyruvate fermentation to hexanol (engineered): 1, 4
- aerobic respiration I (cytochrome c): 1, 5
- Glutathione metabolism: 1, 3
- superpathway of phospholipid biosynthesis I (bacteria): 1, 2
- arsenic detoxification (mammals): 1, 3
- superpathway of chorismate metabolism: 1, 1
- Carbon fixation pathways in prokaryotes: 1, 5
- sedoheptulose bisphosphate bypass: 1, 2
- ATP biosynthesis: 1, 8
- (aminomethyl)phosphonate degradation: 1, 1
- aminopropanol phosphate biosynthesis II: 1, 0
- glycerol degradation I: 1, 1
- Starch and sucrose metabolism: 1, 1

Biomass reaction Biomass: 5.79945e-06 CDP + 2.97009e-06 FAD + 1.55164e-06 Anteisoheptadecanoyllipoteichoic acid (n=24), linked, glucose substituted + 9.45358e-06 Pyridoxal phosphate + 3.94166e-05 Co2+ + 5.49783e-06 TPP + 1.54653e-06 Stearoyllipoteichoic acid (n=24), linked, glucose substituted + 4.84496e-06 CTP + 3.57782e-05 Zn2+ + 7.2223e-06 CMP + 1.57353e-06 glycerol teichoic acid (n=45), linked, unsubstituted + 2.58398e-05 Putrescine + 8.40653e-07 glycerol teichoic acid (n=45), linked, glucose substituted + 3.04395e-06 CoA + 4.15282e-05 Fe2+ + 1.13852e-06 glycerol teichoic acid (n=45), linked, D-ala substituted + 9.86497e-07 tcam + 2.8654e-06 Isoheptadecanoyllipoteichoic acid (n=24), linked, unsubstituted + 2.84803e-06 Stearoyllipoteichoic acid (n=24), linked, unsubstituted + 5.96303e-05 K+ + 4.47227e-06 GTP + 1.38621e-06 Stearoyllipoteichoic acid (n=24), linked, N-acetyl-D-glucosamine + 2.56121e-06 Siroheme + 5.81395e-05 Ca2+ + 0.5 Protein + 1.39031e-06 Isoheptadecanoyllipoteichoic acid (n=24), linked, N-acetyl-D-glucosamine + 3.13844e-06 NADP + 2.08063e-06 Stearoyllipoteichoic acid (n=24), linked, D-alanine substituted + 3.51296e-06 NAD + 2.08988e-06 Isoheptadecanoyllipoteichoic acid (n=24), linked, D-alanine substituted + 6.72133e-06 AMP + 3.47705e-05 Dianteisoheptadecanoylphosphatidylethanolamine + 6.6387e-06 Peptidoglycan polymer (n subunits) + 40 H2O + 4.93754e-06 10-Formyltetrahydrofolate + 3.20328e-06 Ubiquinone-8 + 5.27343e-06 GDP + 3.47705e-05 Diisoheptadecanoylphosphatidylethanolamine + 1.55164e-06 Isoheptadecanoyllipoteichoic acid (n=24), linked, glucose substituted + 6.64452e-05 Cl- + 5.24962e-06 Tetrahydrofolate + 1.32135e-05 PPi + 3.78759e-06 Heme + 0.025 DNA + 4.22833e-05 Mn2+ + 2.42248e-05 Sulfate + 6.18506e-06 Riboflavin + 2.08988e-06 Anteisoheptadecanoyllipoteichoic acid (n=24), linked, D-alanine substituted + 6.51423e-06 ACP + 1.57134e-05 Spermidine + 2.8654e-06 Anteisoheptadecanoyllipoteichoic acid (n=24), linked, unsubstituted + 1.47282e-06 Calomide + 4.15282e-05 fe3 + 3.6914e-05 Cu2+ + 9.68992e-05 Mg + 40 ATP + 1.42401e-05 Bactoprenyl diphosphate + 6.42426e-06 GMP + 5.82852e-06 S-Adenosyl-L-methionine + 3.34672e-05 phosphatidylethanolamine dioctadecanoyl + 1.39031e-06 Anteisoheptadecanoyllipoteichoic acid (n=24), linked, N-acetyl-D-glucosamine + 5.0888e-06 5-Methyltetrahydrofolate + 0.05 mRNA => 40 ADP + 1.47282e-06 Dimethylbenzimidazole + 40 H+ + 6.51423e-06 apo-ACP + 1.47282e-06 Cobinamide + 1.01914e-05 Peptidoglycan polymer (n-1 subunits) + Biomass + 40 Phosphate